iAI558 (Fxe/biomodels): genome-scale metabolic model of an organism or community that the file does not name
File iAI558.xml in the GitHub repository Fxe/biomodels.

The model has 705 reactions, 698 metabolites and 558 genes. Metabolites by compartment: cytoplasm 632, extracellular 66.

Subsystems (reactions, genes):
- Amino Acid Metabolism: 121, 122
- Cofactor and Prosthetic Group Biosynthesis: 120, 95
- Nucleotide Metabolism: 75, 59
- Cell Envelope Biosynthesis: 65, 37
- Transport: 64, 64
- Exchange: 60, 0
- Fatty Acid Metabolism: 50, 11
- Energy Metabolism: 38, 88
- Lipid Metabolism: 26, 10
- Glycolysis/Gluconeogenesis: 20, 31
- Carbohydrate Metabolism Metabolism: 18, 15
- Carbohydrate Metabolism: 15, 13
- Pentose Phosphate Pathway: 13, 10
- Citrate Cycle (TCA): 11, 22
- Wood Ljungadhl Pathway: 4, 12
- Cofactor and Prostehtic Group Biosynthesis: 2, 3
- Nitrate Reduction Pathway: 2, 1
- Fatty Acid Biosynthesis: 1, 2

Biomass reaction Moorella_biomass: 55 Water + 55 Adenosine-5'-triphosphate + 0.2795 L-Glutamate + 0.0006 Nicotinamideadeninedinucleotidephosphate-reduced + 0.1469 L-Glutamine + 0.0133 Adenosine-5'-phosphate + 0.0291 Uridine-triphosphate + 0.0925 L-Methionine + 0.1807 L-Serine + 0.0006 Guanosine-diphosphate + 0.0369 Guanosine-5'-triphosphate + 0.0015 Guanylic-acid + 0.187 Aspartic acid + 0.4288 L-Alanine + 0.1785 Lysine + 0.0029 Cytidylic-acid + 0.0007 Cytidine-diphosphate + 0.284 L-Arginine + 0.0368 Cytidine-triphosphate + 0.126 L-Asparagine + 0.0468 L-Tryptophan + 0.1417 L-Phenylalanine + 0.1257 L-Tyrosine + 0.0439 L-Cysteine + 0.3541 Glycine + 0.001 10-Formyltetrahydrofolate + 0.4644 L-Leucine + 0.0199 Deoxyadenosine-triphosphate + 0.0723 L-Histidine + 0.3163 L-Valine + 0.2071 L-Proline + 0.2068 L-Threonine + 0.015 Deoxyguanosine-triphosphate + 0.0199 Deoxythymidine triphosphate + 0.25 L-Isoleucine + 0.015 2'-Deoxycytidine-5'-triphosphate + 0.0034 Iron(3+) + 0.7063 Potassium + 0.1017 Magnesium + 0.0008 Menaquinone-8 + 0.001 Pyridoxal 5'-phosphate + 0.001 Riboflavin + 0.001 5-10-Methylenetetrahydrofolate + 0.001 5-Methyltetrahydrofolate + 0.001 Succinyl-coenzyme A + 0.000279 Acetyl-coenzyme A + 0.000167 CoenzymeA + 0.001 Funacomide + 0.0462 Nicotinamideadeninedinucleotide + 0.0027 Nicotinamideadeninedinucleotidephosphate + 0.0032 Calcium + 0.011 diglucosyl-1,2 diacylglycerol + 0.0084 monoglucosyl-1,2 diacylglycerol + 0.0066 triglucosyl-1,2 diacylglycerol + 0.0177 phosphatidylglycerol + 0.0005 Cardiolipin (cdlp_MT) + 0.0022 lysylphophatidylglycerol + 0.0562 phosphatidylethanolamine + 0.0007 lipoteichoic acid (n=24), linked, glucose substituted + 0.0006 lipoteichoic acid (n=24), linked, N-acetyl-D-glucosamine + 0.0018 lipoteichoic acid (n=24), linked, D-alanine substituted + 0.0015 lipoteichoic acid (n=24), linked, unsubstituted + 0.0036 glycerol teichoic acid (n=45), unlinked, unsubstituted + 0.0023 glycerol teichoic acid (n=45), unlinked, D-ala substituted + 0.0018 glycerol teichoic acid (n=45), unlinked, glucose substituted + 0.0031 minor teichoic acid (acetylgalactosamine glucose phosphate n=30) + 0.1018 Peptidoglycan subunit => 0.0009 Pyrophosphate + 55 Orthophosphoric-acid + 55 Proton + 55 Adenosine-5'-diphosphate